Ethylbenzene degradation in Escherichia coli (strain ATCC 9637 / CCM 2024 / DSM 1116 / NCIMB 8666 / NRRL B-766 / W)
Subsystem of Path2Models BMID000000142273, a genome-scale metabolic model of Escherichia coli (strain ATCC 9637 / CCM 2024 / DSM 1116 / NCIMB 8666 / NRRL B-766 / W). It holds 2 reactions and 4 genes.
The model assigns no subsystems; reactions are grouped by the KEGG pathway of their KEGG reaction, so a group may be only a fragment of its pathway. Arrows are two-way because the pipeline did not curate directions.

- CoA + 3-oxo-3-phenylpropionyl-CoA <=> acetyl-CoA(4-) + benzoyl-CoA in the intracellular. R05506 (EC 2.3.1.-, 2.3.1.16), encoded by ECW_m2530 or MetaCyc_GJE5_4135_MONOMER. KEGG R05506.
- H(+) + NADH(2-) + ethylbenzene + dioxygen <=> cis-1,2-dihydro-3-ethylcatechol + NAD(+) in the intracellular. R05440 (EC 1.14.12.-), encoded by ECW_m2766 or ECW_m2768. KEGG R05440.